Pathway: Biosynthesis of secondary metabolites - Klebsiella variicola DX120E (part 3 of 3)
KEGG pathway kvd01110
Organism: Klebsiella variicola DX120E (Prokaryotes > Bacteria > Enterobacteria > Klebsiella)
Derived from the reference map by orthology, which does not show that the pathway is active here.

[Further reactions]
  sn-Glycerol 3-phosphate <=> Glycerone phosphate. sn-Glycerol 3-phosphate + FAD <=> Glycerone phosphate + FADH2 (R00848, EC 1.1.5.3). Catalysed by glycerol-3-phosphate dehydrogenase: KR75_00755, KR75_06515; glycerol-3-phosphate dehydrogenase subunit B: KR75_00760; glycerol-3-phosphate dehydrogenase subunit C: KR75_00765.
  sn-Glycerol 3-phosphate <=> 1-Acyl-sn-glycerol 3-phosphate. sn-Glycerol 3-phosphate + Acyl-CoA <=> 1-Acyl-sn-glycerol 3-phosphate + CoA (R00851, EC 2.3.1.15). Catalysed by glycerol-3-phosphate O-acyltransferase: KR75_09665.
  sn-Glycerol 3-phosphate <=> 1-Acyl-sn-glycerol 3-phosphate. Acyl phosphate + sn-Glycerol 3-phosphate <=> 1-Acyl-sn-glycerol 3-phosphate + Orthophosphate (R12241, EC 2.3.1.275). Catalysed by acyl phosphate:glycerol-3-phosphate acyltransferase: KR75_04855.
  D-Ribulose 5-phosphate <=> D-Xylulose 5-phosphate (R01529, EC 5.1.3.1). Catalysed by ribulose-phosphate 3-epimerase: KR75_06335.
  2-Polyprenyl-6-methoxyphenol <=> 2-Polyprenyl-6-methoxy-1,4-benzoquinone. 2-Polyprenyl-6-methoxyphenol + Oxygen <=> 2-Polyprenyl-6-methoxy-1,4-benzoquinone + H2O (R08773, EC 1.14.13.-). Catalysed by 2-octaprenyl-6-methoxyphenol hydroxylase: KR75_04330.
  2-Polyprenyl-6-methoxy-1,4-benzoquinone <=> 2-Polyprenyl-3-methyl-6-methoxy-1,4-benzoquinone. 2-Polyprenyl-6-methoxy-1,4-benzoquinone + S-Adenosyl-L-methionine <=> 2-Polyprenyl-3-methyl-6-methoxy-1,4-benzoquinone + S-Adenosyl-L-homocysteine (R08774). Catalysed by demethylmenaquinone methyltransferase / 2-methoxy-6-polyprenyl-1,4-benzoquinol methylase: KR75_09180.
  2-Polyprenyl-3-methyl-6-methoxy-1,4-benzoquinone <=> 2-Polyprenyl-3-methyl-5-hydroxy-6-methoxy-1,4-benzoquinone. 2-Polyprenyl-3-methyl-6-methoxy-1,4-benzoquinone + Reduced acceptor + Oxygen <=> 2-Polyprenyl-3-methyl-5-hydroxy-6-methoxy-1,4-benzoquinone + Acceptor + H2O (R08775, EC 1.14.13.-). Catalysed by 3-demethoxyubiquinol 3-hydroxylase: ubiF.
  D-Fructose 6-phosphate <=> D-Fructose 1,6-bisphosphate. ATP + D-Fructose 6-phosphate <=> ADP + D-Fructose 1,6-bisphosphate (R00756, EC 2.7.1.11). Catalysed by 6-phosphofructokinase 1: KR75_08485, KR75_08655; 6-phosphofructokinase 2: KR75_24270.
  D-Fructose 1,6-bisphosphate <=> Glycerone phosphate + D-Glyceraldehyde 3-phosphate (R01068, EC 4.1.2.13). Catalysed by fructose-bisphosphate aldolase, class II: KR75_04385, KR75_08500, KR75_13565; fructose-bisphosphate aldolase, class I: KR75_00190.
  D-Glyceraldehyde 3-phosphate <=> Glycerone phosphate (R01015, EC 5.3.1.1). Catalysed by triosephosphate isomerase (TIM): KR75_07645.
  D-Glyceraldehyde 3-phosphate <=> 3-Phospho-D-glyceroyl phosphate. D-Glyceraldehyde 3-phosphate + Orthophosphate + NAD+ <=> 3-Phospho-D-glyceroyl phosphate + NADH + H+ (R01061, EC 1.2.1.12). Catalysed by glyceraldehyde 3-phosphate dehydrogenase (phosphorylating): KR75_18555, KR75_19880.
  D-Glyceraldehyde 3-phosphate + D-Fructose 6-phosphate <=> D-Erythrose 4-phosphate + D-Xylulose 5-phosphate. D-Fructose 6-phosphate + D-Glyceraldehyde 3-phosphate <=> D-Erythrose 4-phosphate + D-Xylulose 5-phosphate (R01067, EC 2.2.1.1). Catalysed by transketolase: KR75_01555, KR75_04400, KR75_14910, KR75_14915, KR75_16080, KR75_16085.
  D-Glyceraldehyde 3-phosphate + Sedoheptulose 7-phosphate <=> D-Xylulose 5-phosphate + D-Ribose 5-phosphate. Sedoheptulose 7-phosphate + D-Glyceraldehyde 3-phosphate <=> D-Ribose 5-phosphate + D-Xylulose 5-phosphate (R01641, EC 2.2.1.1). Catalysed by transketolase: KR75_01555, KR75_04400, KR75_14910, KR75_14915, KR75_16080, KR75_16085.
  D-Ribose 5-phosphate <=> 5-Phospho-alpha-D-ribose 1-diphosphate. ATP + D-Ribose 5-phosphate <=> AMP + 5-Phospho-alpha-D-ribose 1-diphosphate (R01049, EC 2.7.6.1). Catalysed by ribose-phosphate pyrophosphokinase: KR75_24550.
  D-Ribose 5-phosphate <=> D-Ribulose 5-phosphate (R01056, EC 5.3.1.6). Catalysed by ribose 5-phosphate isomerase A: KR75_04360.
  D-Glyceraldehyde 3-phosphate + Sedoheptulose 7-phosphate <=> D-Erythrose 4-phosphate + D-Fructose 6-phosphate. Sedoheptulose 7-phosphate + D-Glyceraldehyde 3-phosphate <=> D-Erythrose 4-phosphate + D-Fructose 6-phosphate (R08575, EC 2.2.1.2). Catalysed by transaldolase: KR75_01550, KR75_11845.
  D-Fructose 6-phosphate <=> D-Fructose 1,6-bisphosphate. D-Fructose 1,6-bisphosphate + H2O <=> D-Fructose 6-phosphate + Orthophosphate (R00762, EC 3.1.3.11). Catalysed by fructose-1,6-bisphosphatase II: KR75_07625; fructose-1,6-bisphosphatase I: KR75_10660.
  L-2-Aminoadipate <=> 2-Oxoadipate. L-2-Aminoadipate + 2-Oxoglutarate <=> 2-Oxoadipate + L-Glutamate (R01939, EC 2.6.1.39). Catalysed by 2-aminoadipate transaminase: KR75_04630.
  2-Oxoadipate <=> Glutaryl-CoA. 2-Oxoadipate + CoA + NAD+ <=> Glutaryl-CoA + CO2 + NADH + H+ (R01933, EC 1.2.1.-). Catalysed by dihydrolipoyl dehydrogenase: KR75_12390, KR75_13125; 2-oxoglutarate dehydrogenase E2 component (dihydrolipoamide succinyltransferase): KR75_15615.
  Indole <=> L-Tryptophan. L-Serine + Indole <=> L-Tryptophan + H2O (R00674, EC 4.2.1.20). Catalysed by tryptophan synthase alpha chain: KR75_18860; tryptophan synthase beta chain: KR75_18865.
  S-Adenosyl-L-methionine <=> S-Adenosylmethioninamine. S-Adenosyl-L-methionine + H+ <=> S-Adenosylmethioninamine + CO2 (R00178, EC 4.1.1.50). Catalysed by S-adenosylmethionine decarboxylase: KR75_12420.
  Shikimate <=> 3-Dehydroshikimate. Shikimate + PQQ <=> 3-Dehydroshikimate + PQQH2 (R02415, EC 1.1.5.8). Catalysed by quinate dehydrogenase (quinone): KR75_22570, KR75_24295.
  L-Arginine <=> Urea + L-Ornithine. L-Arginine + H2O <=> L-Ornithine + Urea (R00551, EC 3.5.3.1). Catalysed by arginase: KR75_17445.
  Urea <=> Urea-1-carboxylate. ATP + Urea + HCO3- <=> ADP + Orthophosphate + Urea-1-carboxylate (R00774, EC 6.3.4.6). Catalysed by urea/guanidine carboxylase: KR75_21430.
  Urea-1-carboxylate <=> CO2. Urea-1-carboxylate + H2O <=> 2 CO2 + 2 Ammonia (R00005, EC 3.5.1.54). Catalysed by allophanate hydrolase: KR75_21425.
  L-Arginine <=> Agmatine. L-Arginine <=> Agmatine + CO2 (R00566, EC 4.1.1.19). Catalysed by arginine decarboxylase: KR75_04420.
  Agmatine <=> Putrescine. Agmatine + H2O <=> Putrescine + Urea (R01157, EC 3.5.3.11). Catalysed by agmatinase: KR75_04415.
  Prephenate <=> 3-(4-Hydroxyphenyl)pyruvate. Prephenate + NAD+ <=> 3-(4-Hydroxyphenyl)pyruvate + CO2 + NADH + H+ (R01728, EC 1.3.1.12). Catalysed by chorismate mutase / prephenate dehydrogenase: tyrA.
  Isocitrate <=> Oxalosuccinate. Isocitrate + NADP+ <=> Oxalosuccinate + NADPH + H+ (R01899, EC 1.1.1.42). Catalysed by isocitrate dehydrogenase: KR75_17855.
  Oxalosuccinate <=> 2-Oxoglutarate. Oxalosuccinate <=> 2-Oxoglutarate + CO2 (R00268, EC 1.1.1.42). Catalysed by isocitrate dehydrogenase: KR75_17855.
  (S)-Malate <=> Oxaloacetate. (S)-Malate + Quinone <=> Oxaloacetate + Hydroquinone (R00361, EC 1.1.5.4). Catalysed by malate dehydrogenase (quinone): KR75_00665, KR75_20140.
  (S)-Malate <=> Fumarate. (S)-Malate <=> Fumarate + H2O (R01082, EC 4.2.1.2). Catalysed by fumarate hydratase D: KR75_23635; fumarate hydratase, class I: KR75_19950, KR75_20105; fumarate hydratase, class II: KR75_19955.
  D-Glucose 1-phosphate <=> alpha-D-Glucose 6-phosphate (R00959, EC 5.4.2.2). Catalysed by phosphoglucomutase: KR75_15505.
  alpha-D-Glucose 6-phosphate <=> beta-D-Glucose 6-phosphate (R02739, EC 5.1.3.15, 5.3.1.9). Catalysed by glucose-6-phosphate 1-epimerase: KR75_18550; glucose-6-phosphate isomerase: KR75_09605.
  beta-D-Glucose 6-phosphate <=> D-Glucono-1,5-lactone 6-phosphate. beta-D-Glucose 6-phosphate + NADP+ <=> D-Glucono-1,5-lactone 6-phosphate + NADPH + H+ (R02736, EC 1.1.1.363, 1.1.1.49). Catalysed by glucose-6-phosphate 1-dehydrogenase: KR75_25165.
  D-Glucono-1,5-lactone 6-phosphate <=> 6-Phospho-D-gluconate. D-Glucono-1,5-lactone 6-phosphate + H2O <=> 6-Phospho-D-gluconate (R02035, EC 3.1.1.31). Catalysed by 6-phosphogluconolactonase: KR75_10735, KR75_15810.
  6-Phospho-D-gluconate <=> D-Ribulose 5-phosphate. 6-Phospho-D-gluconate + NADP+ <=> D-Ribulose 5-phosphate + CO2 + NADPH + H+ (R01528, EC 1.1.1.44). Catalysed by 6-phosphogluconate dehydrogenase: KR75_26340.
  6-Phospho-D-gluconate <=> D-Ribulose 5-phosphate. 6-Phospho-D-gluconate + NAD+ <=> D-Ribulose 5-phosphate + CO2 + NADH + H+ (R10221, EC 1.1.1.343). Catalysed by 6-phosphogluconate dehydrogenase: KR75_26340.
  beta-D-Glucose 6-phosphate <=> D-Glucono-1,5-lactone 6-phosphate. beta-D-Glucose 6-phosphate + NAD+ <=> D-Glucono-1,5-lactone 6-phosphate + NADH + H+ (R10907, EC 1.1.1.363). Catalysed by glucose-6-phosphate 1-dehydrogenase: KR75_25165.
  alpha-D-Glucose 6-phosphate <=> beta-D-Fructose 6-phosphate (R02740, EC 5.3.1.9). Catalysed by glucose-6-phosphate isomerase: KR75_09605.
  alpha-D-Glucose 6-phosphate <=> D-Fructose 6-phosphate (R13199, EC 5.3.1.9). Catalysed by glucose-6-phosphate isomerase: KR75_09605.
  D-Glucose 1-phosphate <=> D-Glucose 6-phosphate (R08639, EC 5.4.2.2). Catalysed by phosphoglucomutase: KR75_15505.
  D-Glucose 6-phosphate <=> D-Glucose. ATP + D-Glucose <=> ADP + D-Glucose 6-phosphate (R00299, EC 2.7.1.2). Catalysed by glucokinase: KR75_01240.
  D-Glucono-1,5-lactone <=> D-Gluconic acid. D-Glucono-1,5-lactone + H2O <=> D-Gluconic acid (R01519, EC 3.1.1.17). Catalysed by gluconolactonase: KR75_07525.
  D-Gluconic acid <=> 6-Phospho-D-gluconate. ATP + D-Gluconic acid <=> ADP + 6-Phospho-D-gluconate (R01737, EC 2.7.1.12). Catalysed by gluconokinase: gntK (KR75_06565), idnK (KR75_11970).
  D-Glucose <=> D-Glucono-1,5-lactone. D-Glucose + Ubiquinone <=> D-Glucono-1,5-lactone + Ubiquinol (R06620, EC 1.1.5.2). Catalysed by quinoprotein glucose dehydrogenase: KR75_12450.
  D-Glucose 6-phosphate <=> D-Fructose 6-phosphate (R00771, EC 5.3.1.9). Catalysed by glucose-6-phosphate isomerase: KR75_09605.
  1D-myo-Inositol 3-phosphate <=> myo-Inositol. 1D-myo-Inositol 3-phosphate + H2O <=> myo-Inositol + Orthophosphate (R01187, EC 3.1.3.25). Catalysed by myo-inositol-1(or 4)-monophosphatase: KR75_01860, KR75_09795, KR75_15075.
  myo-Inositol <=> 2,4,6/3,5-Pentahydroxycyclohexanone. myo-Inositol + NAD+ <=> 2,4,6/3,5-Pentahydroxycyclohexanone + NADH + H+ (R01183, EC 1.1.1.18). Catalysed by myo-inositol 2-dehydrogenase / D-chiro-inositol 1-dehydrogenase: KR75_10880, KR75_14375.
  Starch <=> D-Glucose 1-phosphate. Starch + Orthophosphate <=> Amylose + D-Glucose 1-phosphate (R02111, EC 2.4.1.1). Catalysed by glycogen phosphorylase: KR75_06490, KR75_06530, KR75_17150; 4-alpha-glucanotransferase: KR75_06485; pullulanase: KR75_12600.
  Starch <=> Maltose + Dextrin. Starch <=> Dextrin + Maltose (R02112, EC 3.2.1.1). Catalysed by alpha-amylase: KR75_07235, KR75_25450; maltose alpha-D-glucosyltransferase / alpha-amylase: KR75_21980.
  Maltodextrin <=> Maltose. Maltodextrin + H2O <=> Maltose (R11262, EC 3.2.1.1). Catalysed by alpha-amylase: KR75_07235, KR75_25450; maltose alpha-D-glucosyltransferase / alpha-amylase: KR75_21980.
  alpha,alpha-Trehalose <=> D-Glucose. alpha,alpha-Trehalose + H2O <=> 2 D-Glucose (R00010, EC 3.2.1.28). Catalysed by alpha,alpha-trehalase: KR75_06905, KR75_24825.
  L-Homoserine <=> O-Succinyl-L-homoserine. Succinyl-CoA + L-Homoserine <=> CoA + O-Succinyl-L-homoserine (R01777, EC 2.3.1.46). Catalysed by homoserine O-succinyltransferase/O-acetyltransferase: KR75_09500.
  O-Succinyl-L-homoserine <=> Succinate + L-Cystathionine. O-Succinyl-L-homoserine + L-Cysteine <=> L-Cystathionine + Succinate (R03260, EC 2.5.1.48). Catalysed by cystathionine gamma-synthase: KR75_08705.
  Succinate <=> Succinyl-CoA. ATP + Succinate + CoA <=> ADP + Orthophosphate + Succinyl-CoA (R00405, EC 6.2.1.5). Catalysed by succinyl-CoA synthetase alpha subunit: KR75_15625; succinyl-CoA synthetase beta subunit: KR75_15620.
  Succinate <=> Fumarate. Quinone + Succinate <=> Hydroquinone + Fumarate (R02164, EC 1.3.5.1). Catalysed by succinate dehydrogenase flavoprotein subunit: KR75_15600; succinate dehydrogenase iron-sulfur subunit: KR75_15605; succinate dehydrogenase cytochrome b subunit: sdhC (KR75_15590); succinate dehydrogenase membrane anchor subunit: KR75_15595; succinate dehydrogenase flavoprotein subunit: KR75_10280; succinate dehydrogenase iron-sulfur subunit: KR75_10275; succinate dehydrogenase subunit C: KR75_10270; succinate dehydrogenase subunit D: KR75_10265.
  L-Threonine <=> Glycine. L-Threonine <=> Glycine + Acetaldehyde (R00751, EC 4.1.2.48). Catalysed by threonine aldolase: KR75_16665.
  L-Threonine <=> 2-Oxobutanoate. L-Threonine <=> 2-Oxobutanoate + Ammonia (R00996, EC 4.3.1.19). Catalysed by threonine dehydratase: KR75_08885, KR75_24725.
  Fe-coproporphyrin III <=> Coproporphyrin III. Fe-coproporphyrin III + 2 H+ <=> Coproporphyrin III + Fe2+ (R11329, EC 4.99.1.9). Catalysed by protoporphyrin/coproporphyrin ferrochelatase: KR75_14115.
  Aminofructose 6-phosphate <=> Iminoerythrose 4-phosphate. Aminofructose 6-phosphate + D-Ribose 5-phosphate <=> Iminoerythrose 4-phosphate + Sedoheptulose 7-phosphate (R06590, EC 2.2.1.1). Catalysed by transketolase: KR75_01555, KR75_04400, KR75_14910, KR75_14915, KR75_16080, KR75_16085.
  Cadaverine <=> 5-Aminopentanal. Cadaverine + H2O + Oxygen <=> 5-Aminopentanal + Ammonia + Hydrogen peroxide (R06740, EC 1.4.3.21). Catalysed by primary-amine oxidase: tynA.
  AMP <=> ADP. ATP + AMP <=> 2 ADP (R00127, EC 2.7.4.3). Catalysed by adenylate kinase: KR75_14110.
  IMP <=> 1-(5'-Phosphoribosyl)-5-formamido-4-imidazolecarboxamide. IMP + H2O <=> 1-(5'-Phosphoribosyl)-5-formamido-4-imidazolecarboxamide (R01127, EC 3.5.4.10). Catalysed by phosphoribosylaminoimidazolecarboxamide formyltransferase / IMP cyclohydrolase: KR75_09470.
  IMP <=> Xanthosine 5'-phosphate. IMP + NAD+ + H2O <=> Xanthosine 5'-phosphate + NADH + H+ (R01130, EC 1.1.1.205). Catalysed by IMP dehydrogenase: KR75_01725.
  Xanthosine 5'-phosphate <=> Xanthine. Xanthosine 5'-phosphate + Diphosphate <=> Xanthine + 5-Phospho-alpha-D-ribose 1-diphosphate (R02142, EC 2.4.2.22, 2.4.2.8). Catalysed by hypoxanthine phosphoribosyltransferase: KR75_12455; xanthine phosphoribosyltransferase: KR75_13060.
  Xanthosine 5'-phosphate <=> Xanthosine. Xanthosine 5'-phosphate + H2O <=> Xanthosine + Orthophosphate (R02719, EC 3.1.3.5). Catalysed by 5'-nucleotidase: KR75_15420; 5'/3'-nucleotidase: KR75_03160; 5'-nucleotidase / UDP-sugar diphosphatase: ushA (KR75_14135).
  Xanthosine <=> Xanthine. Xanthosine + Orthophosphate <=> Xanthine + alpha-D-Ribose 1-phosphate (R02297, EC 2.4.2.1). Catalysed by purine-nucleoside phosphorylase: KR75_11725; purine/pyrimidine-nucleoside phosphorylase: KR75_13495.
  L-Asparagine <=> L-Aspartate. ATP + L-Aspartate + Ammonia <=> AMP + Diphosphate + L-Asparagine (R00483, EC 6.3.1.1). Catalysed by aspartate--ammonia ligase: KR75_08265.
  L-Asparagine <=> L-Aspartate. L-Asparagine + H2O <=> L-Aspartate + Ammonia (R00485, EC 3.5.1.1). Catalysed by L-asparaginase: KR75_18220, KR75_18590; L-asparaginase / beta-aspartyl-peptidase: KR75_16265.
  Sulfate <=> Adenylyl sulfate. ATP + Sulfate <=> Diphosphate + Adenylyl sulfate (R00529, EC 2.7.7.4). Catalysed by sulfate adenylyltransferase subunit 1: KR75_03195; sulfate adenylyltransferase subunit 2: KR75_03200.
  L-Asparagine <=> L-Aspartate. ATP + L-Aspartate + L-Glutamine + H2O <=> AMP + Diphosphate + L-Asparagine + L-Glutamate (R00578, EC 6.3.5.4). Catalysed by asparagine synthase (glutamine-hydrolysing): asnB (KR75_15415).
  N-Acetylornithine <=> L-Ornithine. N-Acetylornithine + H2O <=> Acetate + L-Ornithine (R00669, EC 3.5.1.16). Catalysed by acetylornithine deacetylase: KR75_08755, KR75_19645.
  (S)-Lactate <=> Pyruvate. (S)-Lactate + NAD+ <=> Pyruvate + NADH + H+ (R00703, EC 1.1.1.27). Catalysed by L-lactate dehydrogenase: KR75_20665.
  Ethanol <=> Acetaldehyde. Ethanol + NADP+ <=> Acetaldehyde + NADPH + H+ (R00746, EC 1.1.1.2). Catalysed by alcohol/geraniol dehydrogenase (NADP+): KR75_10920; alcohol dehydrogenase (NADP+): KR75_07745, KR75_21130, KR75_21165.
  Ethanol <=> Acetaldehyde. Ethanol + NAD+ <=> Acetaldehyde + NADH + H+ (R00754, EC 1.1.1.1). Catalysed by alcohol dehydrogenase: KR75_08570; S-(hydroxymethyl)glutathione dehydrogenase / alcohol dehydrogenase: KR75_22575; alcohol dehydrogenase: KR75_01495; acetaldehyde dehydrogenase / alcohol dehydrogenase: KR75_24355; alcohol dehydrogenase, propanol-preferring: KR75_22060.
  5-Phosphoribosylamine <=> 5-Phospho-alpha-D-ribose 1-diphosphate. 5-Phosphoribosylamine + Diphosphate + L-Glutamate <=> L-Glutamine + 5-Phospho-alpha-D-ribose 1-diphosphate + H2O (R01072, EC 2.4.2.14). Catalysed by amidophosphoribosyltransferase: KR75_01030.
  L-Leucine <=> 4-Methyl-2-oxopentanoate. L-Leucine + 2-Oxoglutarate <=> 4-Methyl-2-oxopentanoate + L-Glutamate (R01090, EC 2.6.1.42). Catalysed by branched-chain amino acid aminotransferase: KR75_08875.
  Phenyllactate <=> Phenylpyruvate. Phenyllactate + NAD+ <=> Phenylpyruvate + NADH + H+ (R01370, EC 1.1.1.237). Catalysed by hydroxycarboxylate dehydrogenase B: KR75_23335.
  Phenyllactate <=> Phenylpyruvate. Phenyllactate + NADP+ <=> Phenylpyruvate + NADPH + H+ (R01371, EC 1.1.1.237). Catalysed by hydroxycarboxylate dehydrogenase B: KR75_23335.
  alpha-D-Glucose <=> beta-D-Glucose (R01602, EC 5.1.3.3). Catalysed by aldose 1-epimerase: KR75_15750.
  beta-D-Glucose <=> beta-D-Glucose 6-phosphate. ATP + beta-D-Glucose <=> ADP + beta-D-Glucose 6-phosphate (R01600, EC 2.7.1.2). Catalysed by glucokinase: KR75_01240.
  Apo-[acyl-carrier protein] <=> Acyl-carrier protein. CoA + Apo-[acyl-carrier protein] <=> Adenosine 3',5'-bisphosphate + Acyl-carrier protein (R01625, EC 2.7.8.7). Catalysed by holo-[acyl-carrier protein] synthase: acpS (KR75_01955); enterobactin synthetase component D / holo-[acyl-carrier protein] synthase: KR75_14920.
  alpha-D-Glucose <=> alpha-D-Glucose 6-phosphate. ATP + alpha-D-Glucose <=> ADP + alpha-D-Glucose 6-phosphate (R01786, EC 2.7.1.2). Catalysed by glucokinase: KR75_01240.
  (S)-3-Hydroxybutanoyl-CoA <=> Acetoacetyl-CoA. (S)-3-Hydroxybutanoyl-CoA + NAD+ <=> Acetoacetyl-CoA + NADH + H+ (R01975, EC 1.1.1.35). Catalysed by 3-hydroxyacyl-CoA dehydrogenase / enoyl-CoA hydratase / 3-hydroxybutyryl-CoA epimerase: KR75_01160; 3-hydroxyacyl-CoA dehydrogenase / enoyl-CoA hydratase / 3-hydroxybutyryl-CoA epimerase / enoyl-CoA isomerase: KR75_09235.
  N-Acetylornithine <=> N-Acetyl-L-glutamate 5-semialdehyde. N-Acetylornithine + 2-Oxoglutarate <=> N-Acetyl-L-glutamate 5-semialdehyde + L-Glutamate (R02283, EC 2.6.1.11). Catalysed by acetylornithine/N-succinyldiaminopimelate aminotransferase: KR75_06275.
  Prunasin <=> Mandelonitrile. Prunasin + H2O <=> Mandelonitrile + D-Glucose (R02558, EC 3.2.1.21). Catalysed by beta-glucosidase: KR75_00290.
  (R,R)-Butane-2,3-diol <=> (R)-Acetoin. (R,R)-Butane-2,3-diol + NAD+ <=> (R)-Acetoin + NADH + H+ (R02946, EC 1.1.1.4). Catalysed by meso-butanediol dehydrogenase / (S,S)-butanediol dehydrogenase / diacetyl reductase: KR75_14875, KR75_23180.
  Prunasin <=> Amygdalin. Prunasin + D-Glucose <=> Amygdalin + H2O (R02985, EC 3.2.1.21). Catalysed by beta-glucosidase: KR75_00290.
  (S)-3-Hydroxybutanoyl-CoA <=> Crotonoyl-CoA. (S)-3-Hydroxybutanoyl-CoA <=> Crotonoyl-CoA + H2O (R03026, EC 4.2.1.17). Catalysed by enoyl-CoA hydratase: KR75_19700; 3-hydroxyacyl-CoA dehydrogenase / enoyl-CoA hydratase / 3-hydroxybutyryl-CoA epimerase: KR75_01160; 3-hydroxyacyl-CoA dehydrogenase / enoyl-CoA hydratase / 3-hydroxybutyryl-CoA epimerase / enoyl-CoA isomerase: KR75_09235.
  (R)-3-(4-Hydroxyphenyl)lactate <=> 3-(4-Hydroxyphenyl)pyruvate. (R)-3-(4-Hydroxyphenyl)lactate + NAD+ <=> 3-(4-Hydroxyphenyl)pyruvate + NADH + H+ (R03337, EC 1.1.1.237). Catalysed by hydroxycarboxylate dehydrogenase B: KR75_23335.
  (R)-3-(4-Hydroxyphenyl)lactate <=> 3-(4-Hydroxyphenyl)pyruvate. (R)-3-(4-Hydroxyphenyl)lactate + NADP+ <=> 3-(4-Hydroxyphenyl)pyruvate + NADPH + H+ (R03339, EC 1.1.1.237). Catalysed by hydroxycarboxylate dehydrogenase B: KR75_23335.
  (S,S)-Butane-2,3-diol <=> (S)-Acetoin. (S,S)-Butane-2,3-diol + NAD+ <=> (S)-Acetoin + NADH + H+ (R03707, EC 1.1.1.76). Catalysed by meso-butanediol dehydrogenase / (S,S)-butanediol dehydrogenase / diacetyl reductase: KR75_14875, KR75_23180.
  5-Phosphoribosylamine <=> 5'-Phosphoribosylglycinamide. ATP + 5-Phosphoribosylamine + Glycine <=> ADP + Orthophosphate + 5'-Phosphoribosylglycinamide (R04144, EC 6.3.4.13). Catalysed by phosphoribosylamine---glycine ligase: KR75_09465.
  5'-Phosphoribosylglycinamide <=> 5'-Phosphoribosyl-N-formylglycinamide. 10-Formyltetrahydrofolate + 5'-Phosphoribosylglycinamide <=> Tetrahydrofolate + 5'-Phosphoribosyl-N-formylglycinamide (R04325, EC 2.1.2.2). Catalysed by phosphoribosylglycinamide formyltransferase 1: KR75_01685.
  5'-Phosphoribosyl-N-formylglycinamide <=> 2-(Formamido)-N1-(5'-phosphoribosyl)acetamidine. ATP + 5'-Phosphoribosyl-N-formylglycinamide + L-Glutamine + H2O <=> ADP + Orthophosphate + 2-(Formamido)-N1-(5'-phosphoribosyl)acetamidine + L-Glutamate (R04463, EC 6.3.5.3). Catalysed by phosphoribosylformylglycinamidine synthase: KR75_01925.
  2-(Formamido)-N1-(5'-phosphoribosyl)acetamidine <=> Aminoimidazole ribotide. ATP + 2-(Formamido)-N1-(5'-phosphoribosyl)acetamidine <=> ADP + Orthophosphate + Aminoimidazole ribotide (R04208, EC 6.3.3.1). Catalysed by phosphoribosylformylglycinamidine cyclo-ligase: KR75_01680.
  Aminoimidazole ribotide <=> 5-Carboxyamino-1-(5-phospho-D-ribosyl)imidazole. ATP + Aminoimidazole ribotide + HCO3- <=> ADP + Orthophosphate + 5-Carboxyamino-1-(5-phospho-D-ribosyl)imidazole (R07404, EC 6.3.4.18). Catalysed by 5-(carboxyamino)imidazole ribonucleotide synthase: KR75_14215.
  5-Carboxyamino-1-(5-phospho-D-ribosyl)imidazole <=> 1-(5-Phospho-D-ribosyl)-5-amino-4-imidazolecarboxylate (R07405, EC 5.4.99.18). Catalysed by 5-(carboxyamino)imidazole ribonucleotide mutase: KR75_14220.
  1-(5-Phospho-D-ribosyl)-5-amino-4-imidazolecarboxylate <=> 1-(5'-Phosphoribosyl)-5-amino-4-(N-succinocarboxamide)-imidazole. ATP + 1-(5-Phospho-D-ribosyl)-5-amino-4-imidazolecarboxylate + L-Aspartate <=> ADP + Orthophosphate + 1-(5'-Phosphoribosyl)-5-amino-4-(N-succinocarboxamide)-imidazole (R04591, EC 6.3.2.6). Catalysed by phosphoribosylaminoimidazole-succinocarboxamide synthase: KR75_01610.
  1-(5'-Phosphoribosyl)-5-amino-4-(N-succinocarboxamide)-imidazole <=> 1-(5'-Phosphoribosyl)-5-amino-4-imidazolecarboxamide. 1-(5'-Phosphoribosyl)-5-amino-4-(N-succinocarboxamide)-imidazole <=> Fumarate + 1-(5'-Phosphoribosyl)-5-amino-4-imidazolecarboxamide (R04559, EC 4.3.2.2). Catalysed by adenylosuccinate lyase: KR75_17830, KR75_25815.
  1-(5'-Phosphoribosyl)-5-amino-4-imidazolecarboxamide <=> 1-(5'-Phosphoribosyl)-5-formamido-4-imidazolecarboxamide. 10-Formyltetrahydrofolate + 1-(5'-Phosphoribosyl)-5-amino-4-imidazolecarboxamide <=> Tetrahydrofolate + 1-(5'-Phosphoribosyl)-5-formamido-4-imidazolecarboxamide (R04560, EC 2.1.2.3). Catalysed by phosphoribosylaminoimidazolecarboxamide formyltransferase / IMP cyclohydrolase: KR75_09470.
  5'-Phosphoribosylglycinamide <=> 5'-Phosphoribosyl-N-formylglycinamide. Formate + ATP + 5'-Phosphoribosylglycinamide <=> ADP + Orthophosphate + 5'-Phosphoribosyl-N-formylglycinamide (R06974, EC 6.3.1.21). Catalysed by phosphoribosylglycinamide formyltransferase 2: KR75_25150.
  (2S,3S)-3-Hydroxy-2-methylbutanoyl-CoA <=> 2-Methylacetoacetyl-CoA. (2S,3S)-3-Hydroxy-2-methylbutanoyl-CoA + NAD+ <=> 2-Methylacetoacetyl-CoA + NADH + H+ (R04203, EC 1.1.1.35). Catalysed by 3-hydroxyacyl-CoA dehydrogenase / enoyl-CoA hydratase / 3-hydroxybutyryl-CoA epimerase: KR75_01160; 3-hydroxyacyl-CoA dehydrogenase / enoyl-CoA hydratase / 3-hydroxybutyryl-CoA epimerase / enoyl-CoA isomerase: KR75_09235.
  (2S,3S)-3-Hydroxy-2-methylbutanoyl-CoA <=> 2-Methylbut-2-enoyl-CoA. (2S,3S)-3-Hydroxy-2-methylbutanoyl-CoA <=> 2-Methylbut-2-enoyl-CoA + H2O (R04204, EC 4.2.1.17). Catalysed by enoyl-CoA hydratase: KR75_19700; 3-hydroxyacyl-CoA dehydrogenase / enoyl-CoA hydratase / 3-hydroxybutyryl-CoA epimerase: KR75_01160; 3-hydroxyacyl-CoA dehydrogenase / enoyl-CoA hydratase / 3-hydroxybutyryl-CoA epimerase / enoyl-CoA isomerase: KR75_09235.
  2-Octaprenyl-6-methoxy-1,4-benzoquinone <=> 2-Octaprenyl-3-methyl-6-methoxy-1,4-benzoquinone. 2-Octaprenyl-6-methoxy-1,4-benzoquinone + S-Adenosyl-L-methionine <=> 2-Octaprenyl-3-methyl-6-methoxy-1,4-benzoquinone + S-Adenosyl-L-homocysteine (R04990). Catalysed by demethylmenaquinone methyltransferase / 2-methoxy-6-polyprenyl-1,4-benzoquinol methylase: KR75_09180.
  2-Octaprenyl-3-methyl-5-hydroxy-6-methoxy-1,4-benzoquinone <=> Ubiquinone-8. 2-Octaprenyl-3-methyl-5-hydroxy-6-methoxy-1,4-benzoquinone + S-Adenosyl-L-methionine <=> Ubiquinone-8 + S-Adenosyl-L-homocysteine (R05614, EC 2.1.1.64). Catalysed by 2-polyprenyl-6-hydroxyphenyl methylase / 3-demethylubiquinone-9 3-methyltransferase: KR75_00725.
  Ethanol <=> Acetaldehyde. Ethanol + Ubiquinone <=> Acetaldehyde + Ubiquinol (R09479, EC 1.1.5.5). Catalysed by alcohol dehydrogenase (quinone), cytochrome c subunit: KR75_23300.
  meso-2,3-Butanediol <=> (R)-Acetoin. meso-2,3-Butanediol + NAD+ <=> (R)-Acetoin + NADH + H+ (R10505, EC 1.1.1.-). Catalysed by meso-butanediol dehydrogenase / (S,S)-butanediol dehydrogenase / diacetyl reductase: KR75_14875, KR75_23180.
  Links Sinigrin and Sinigrin-6-phosphate. Sinigrin + Protein N(pi)-phospho-L-histidine <=> Sinigrin-6-phosphate + Protein histidine (R13791, EC 2.7.1.-). Catalysed by beta-glucoside PTS system EIICBA component: KR75_00335, KR75_21645.
  UDP-glucose <=> D-Glucose 1-phosphate. UTP + D-Glucose 1-phosphate <=> Diphosphate + UDP-glucose (R00289, EC 2.7.7.9). Catalysed by UTP--glucose-1-phosphate uridylyltransferase: KR75_00035, KR75_24370.
  D-Fructose <=> D-Fructose 6-phosphate. ATP + D-Fructose <=> ADP + D-Fructose 6-phosphate (R00760, EC 2.7.1.4). Catalysed by fructokinase: KR75_03005, KR75_13505, KR75_14425.
  Sucrose <=> D-Fructose. Sucrose + H2O <=> D-Fructose + D-Glucose (R00801, EC 3.2.1.20, 3.2.1.26). Catalysed by alpha-glucosidase: KR75_13540, KR75_16220, KR75_26480; beta-fructofuranosidase: KR75_03890, KR75_14410.
  UDP-glucose <=> alpha,alpha'-Trehalose 6-phosphate. UDP-glucose + alpha-D-Glucose 6-phosphate <=> UDP + alpha,alpha'-Trehalose 6-phosphate (R02737, EC 2.4.1.15). Catalysed by trehalose 6-phosphate synthase: KR75_25310.
  alpha,alpha'-Trehalose 6-phosphate <=> alpha,alpha-Trehalose. alpha,alpha'-Trehalose 6-phosphate + H2O <=> alpha,alpha-Trehalose + Orthophosphate (R02778, EC 3.1.3.12). Catalysed by trehalose 6-phosphate phosphatase: KR75_25315.
  Enzyme N6-(dihydrolipoyl)lysine + NAD+ <=> Enzyme N6-(lipoyl)lysine + NADH + H+ (R07618, EC 1.8.1.4). Catalysed by dihydrolipoyl dehydrogenase: KR75_12390, KR75_13125.
  Sinigrin-6-phosphate + H2O <=> Allyl isothiocyanate + Sulfate + D-Glucose 6-phosphate (R13792, EC 3.2.1.86). Catalysed by 6-phospho-beta-glucosidase: KR75_00330, KR75_01670, KR75_02885, KR75_02970, KR75_03830, KR75_04275, KR75_16195, KR75_21640.

[Other genes on the map]
  KR75_06510: thiosulfate sulfurtransferase [K02439; EC 2.8.1.1]
  KR75_17615: phosphate acyltransferase [K03621; EC 2.3.1.274]
  KR75_05355: hypothetical protein [K24843]

[Modules complete in this genome]
  Valine/isoleucine biosynthesis, pyruvate => valine / 2-oxobutanoate => isoleucine (M00019)
  Cysteine biosynthesis, serine => cysteine (M00021)
  Shikimate pathway, phosphoenolpyruvate + erythrose-4P => chorismate (M00022)
  Tryptophan biosynthesis, chorismate => tryptophan (M00023)
  Phenylalanine biosynthesis, chorismate => phenylpyruvate => phenylalanine (M00024)
  Riboflavin biosynthesis, plants and bacteria, GTP => riboflavin/FMN/FAD (M00125)
  C10-C20 isoprenoid biosynthesis, bacteria (M00364)
  Histidine biosynthesis, PRPP => histidine (M00026)
  Glyoxylate cycle (M00012)
  Menaquinone biosynthesis, chorismate (+ polyprenyl-PP) => menaquinol (M00116)
  Ubiquinone biosynthesis, prokaryotes, chorismate (+ polyprenyl-PP) => ubiquinol (M00117)
  Pantothenate biosynthesis, valine/L-aspartate => pantothenate (M00119)
  Threonine biosynthesis, aspartate => homoserine => threonine (M00018)
  Heme biosynthesis, plants and bacteria, glutamate => heme (M00121)
  C5 isoprenoid biosynthesis, non-mevalonate pathway (M00096)
  Leucine biosynthesis, 2-oxoisovalerate => 2-oxoisocaproate (M00432)
  Siroheme biosynthesis, glutamyl-tRNA => siroheme (M00846)
  dTDP-L-Rha biosynthesis, Glc-1P => dTDP-L-Rha (M00793)
  Ubiquinone biosynthesis, O2-independent, prokaryotes, chorismate (+ polyprenyl-PP) => ubiquinol (M00989)

[Related pathways]
  Glycolysis / Gluconeogenesis; Citrate cycle (TCA cycle); Pentose phosphate pathway; Ascorbate and aldarate metabolism; Ubiquinone and other terpenoid-quinone biosynthesis; Arginine biosynthesis; Purine metabolism; Alanine, aspartate and glutamate metabolism; Glycine, serine and threonine metabolism; Monobactam biosynthesis; Cysteine and methionine metabolism; Valine, leucine and isoleucine degradation; Valine, leucine and isoleucine biosynthesis; Lysine biosynthesis; Carbapenem biosynthesis; Histidine metabolism; Tryptophan metabolism; Phenylalanine, tyrosine and tryptophan biosynthesis; Novobiocin biosynthesis; Phosphonate and phosphinate metabolism; Cyanoamino acid metabolism; Starch and sucrose metabolism; Streptomycin biosynthesis; Polyketide sugar unit biosynthesis; Acarbose and validamycin biosynthesis; Glycerophospholipid metabolism; alpha-Linolenic acid metabolism; Glyoxylate and dicarboxylate metabolism; Butanoate metabolism; Riboflavin metabolism; Pantothenate and CoA biosynthesis; Porphyrin metabolism; Terpenoid backbone biosynthesis; Biosynthesis of various plant secondary metabolites; Biosynthesis of siderophore group nonribosomal peptides
